One subsystem of AGORA2 Pseudomonas fluorescens A506, a genome-scale metabolic model of Pseudomonas fluorescens A506, version 2.01: 18 reactions and 4 genes.
Reactions are grouped by the subsystem they have in other AGORA2 strains.

1. Hydrolysis of L-alanyl-L-aspartate, EC 3.4.11.23
   L-alanyl-L-aspartate + H2O ⇌ L-alanine + L-aspartate  (cytoplasm)
   Genes: PFLA506_RS14660 or PFLA506_RS06105 or PFLA506_RS05165 or PFLA506_RS12335

2. Hydrolysis of L-alanyl-L-glutamine, EC 3.4.11.23
   L-alanyl-L-glutamine + H2O ⇌ L-alanine + L-glutamine  (cytoplasm)
   Genes: PFLA506_RS06105 or PFLA506_RS14660 or PFLA506_RS05165 or PFLA506_RS12335

3. Hydrolysis of L-alanyl-L-glutamate, EC 3.4.11.23
   L-alanyl-L-glutamate + H2O ⇌ L-alanine + L-glutamate  (cytoplasm)
   Genes: PFLA506_RS06105 or PFLA506_RS14660 or PFLA506_RS05165 or PFLA506_RS12335

4. Hydrolysis of L-alanylglycine, EC 3.4.11.23
   L-alanylglycine + H2O ⇌ L-alanine + Glycine  (cytoplasm)
   Genes: PFLA506_RS14660 or PFLA506_RS06105 or PFLA506_RS05165 or PFLA506_RS12335

5. Hydrolysis of L-alanyl-L-histidine, EC 3.4.11.23
   L-alanyl-L-histidine + H2O ⇌ L-alanine + L-histidine  (cytoplasm)
   Genes: PFLA506_RS06105 or PFLA506_RS14660 or PFLA506_RS05165 or PFLA506_RS12335

6. Hydrolysis of L-alanyl-L-leucine, EC 3.4.11.23
   L-alanyl-L-leucine + H2O ⇌ L-alanine + L-leucine  (cytoplasm)
   Genes: PFLA506_RS14660 or PFLA506_RS06105 or PFLA506_RS05165 or PFLA506_RS12335

7. Hydrolysis of L-alanyl-L-threonine, EC 3.4.11.23
   L-alanyl-L-threonine + H2O ⇌ L-alanine + L-threonine  (cytoplasm)
   Genes: PFLA506_RS14660 or PFLA506_RS06105 or PFLA506_RS05165 or PFLA506_RS12335

8. Hydrolysis of L-methionyl-L-alanine, EC 3.4.11.23
   H2O + L-methionyl-L-alanine ⇌ L-alanine + L-methionine  (cytoplasm)
   Genes: PFLA506_RS06105 or PFLA506_RS14660 or PFLA506_RS05165 or PFLA506_RS12335

9. Hydrolysis of Glycyl-L-methionine, EC 3.4.11.23
   Glycyl-L-methionine + H2O ⇌ Glycine + L-methionine  (cytoplasm)
   Genes: PFLA506_RS14660 or PFLA506_RS06105 or PFLA506_RS05165 or PFLA506_RS12335

10. Hydrolysis of Glycyl-L-asparagine, EC 3.4.11.23
   Glycyl-L-asparagine + H2O ⇌ L-asparagine + Glycine  (cytoplasm)
   Genes: PFLA506_RS06105 or PFLA506_RS14660 or PFLA506_RS05165 or PFLA506_RS12335

11. Hydrolysis of Glycyl-L-aspartate, EC 3.4.11.23
   Glycyl-L-aspartate + H2O ⇌ L-aspartate + Glycine  (cytoplasm)
   Genes: PFLA506_RS06105 or PFLA506_RS14660 or PFLA506_RS05165 or PFLA506_RS12335

12. Hydrolysis of Glycyl-L-glutamine, EC 3.4.11.23
   Glycyl-L-glutamine + H2O ⇌ L-glutamine + Glycine  (cytoplasm)
   Genes: PFLA506_RS06105 or PFLA506_RS14660 or PFLA506_RS05165 or PFLA506_RS12335

13. Hydrolysis of Glycyl-L-glutamate, EC 3.4.11.23
   Glycyl-L-glutamate + H2O ⇌ L-glutamate + Glycine  (cytoplasm)
   Genes: PFLA506_RS14660 or PFLA506_RS06105 or PFLA506_RS05165 or PFLA506_RS12335

14. Hydrolysis of Glycylleucine, EC 3.4.11.2
   Glycylleucine + H2O ⇌ Glycine + L-leucine  (cytoplasm)
   Genes: PFLA506_RS14660 or PFLA506_RS06105 or PFLA506_RS05165 or PFLA506_RS12335

15. Hydrolysis of Glycylphenylalanine, EC 3.4.11.2
   Glycylphenylalanine + H2O ⇌ Glycine + L-phenylalanine  (cytoplasm)
   Genes: PFLA506_RS14660 or PFLA506_RS06105 or PFLA506_RS05165 or PFLA506_RS12335

16. Hydrolysis of Prolylglycine, EC 3.4.13.18
   Glycylproline + H2O ⇌ Glycine + L-proline  (cytoplasm)
   Genes: PFLA506_RS06105 or PFLA506_RS14660 or PFLA506_RS05165 or PFLA506_RS12335

17. Hydrolysis of Glycyl-L-tyrosine, EC 3.4.11.23
   Glycyl-L-tyrosine + H2O ⇌ Glycine + L-tyrosine  (cytoplasm)
   Genes: PFLA506_RS14660 or PFLA506_RS06105 or PFLA506_RS05165 or PFLA506_RS12335

18. Gly-Cys aminopeptidase
   Gly-Cys + H2O → L-cysteine + Glycine  (cytoplasm)
   Genes: PFLA506_RS14660 or PFLA506_RS06105 or PFLA506_RS05165 or PFLA506_RS12335

Subsystem: Peptide metabolism